Caprolactam degradation - Escherichia coli P12b
KEGG pathway elp00930
Organism: Escherichia coli P12b (Prokaryotes > Bacteria > Enterobacteria > Escherichia)
Genes are placed on KEGG's reference pathway by orthology. The organism may not use every step.
Class: Metabolism > Xenobiotics biodegradation and metabolism

[Reactions]
  5-Carboxy-2-pentenoyl-CoA => (3S)-3-Hydroxyadipyl-CoA. 5-Carboxy-2-pentenoyl-CoA + H2O <=> (3S)-3-Hydroxyadipyl-CoA (R06942, EC 4.2.1.17). Catalysed by enoyl-CoA hydratase: paaF (P12B_c1733); 3-hydroxyacyl-CoA dehydrogenase / enoyl-CoA hydratase / 3-hydroxybutyryl-CoA epimerase: fadJ (P12B_c2434); 3-hydroxyacyl-CoA dehydrogenase / enoyl-CoA hydratase / 3-hydroxybutyryl-CoA epimerase / enoyl-CoA isomerase: fadB (P12B_c3968).
  (3S)-3-Hydroxyadipyl-CoA => 3-Oxoadipyl-CoA. (3S)-3-Hydroxyadipyl-CoA + NAD+ <=> 3-Oxoadipyl-CoA + NADH + H+ (R06941, EC 1.1.1.35). Catalysed by 3-hydroxyacyl-CoA dehydrogenase / enoyl-CoA hydratase / 3-hydroxybutyryl-CoA epimerase: fadJ; 3-hydroxyacyl-CoA dehydrogenase / enoyl-CoA hydratase / 3-hydroxybutyryl-CoA epimerase / enoyl-CoA isomerase: fadB.
